One subsystem of Gut microbiome atlas model msp_0101, a genome-scale metabolic model of Bacteroides sp. CAG:875 & sp. 2789STDY5834845 (metagenomic species pangenome msp_0101): 5 reactions.
The model file names no subsystems; reactions are grouped by the subsystem or pathway that their identifiers have in BiGG, VMH, KEGG or MetaCyc, so a group may be only a fragment of its pathway.

- H+ + L-Tyrosine → CO2 + Tyramine in the cytosol. L-Tyrosine carboxy-lyase (EC 4.1.1.25, 4.1.1.28), no gene assigned.
- H2O + 3-Fumarylpyruvate → Pyruvate + H+ + Fumarate in the cytosol. 3-Fumarylpyruvate acylhydrolase (EC 3.7.1.5), no gene assigned.
- H+ + L-Dopa → CO2 + Dopamine in the cytosol. 3-Hydroxy-L-tyrosine carboxy-lyase (EC 4.1.1.25, 4.1.1.28), no gene assigned.
- ATP + CoA + H+ + 4-Hydroxyphenylacetate → PPi + AMP + 4-Hydroxyphenylacetyl-CoA in the cytosol. 4-Hydroxyphenylacetate:CoA ligase (AMP-forming) (EC 6.2.1.30, 6.2.1.-), no gene assigned.
- NADH + H+ + 3,4-Dihydroxymandelaldehyde → NAD + 3,4-Dihydroxyphenylethyleneglycol in the cytosol. 3,4-Dihydroxyphenylethyleneglycol:NAD+ oxidoreductase (EC 1.1.1.1), no gene assigned.

Subsystem: Tyrosine metabolism